Geraniol degradation in Halobacillus halophilus (strain ATCC 35676 / DSM 2266 / JCM 20832 / NBRC 102448/ NCIMB 2269)
Subsystem of Path2Models BMID000000142604, a genome-scale metabolic model of Halobacillus halophilus (strain ATCC 35676 / DSM 2266 / JCM 20832 / NBRC 102448/ NCIMB 2269). It holds 1 reaction and 1 gene.
The model assigns no subsystems; reactions are grouped by the KEGG pathway of their KEGG reaction, so a group may be only a fragment of its pathway. Arrows are two-way because the pipeline did not curate directions.

1. 3-hydroxy-3-(4-methylpent-3-en-1-yl)glutaryl-CoA acetate-lyase (7-methyl-3-oxooct-6-enoyl-CoA-forming), EC 4.1.3.26, 4.1.3.4
   4 H(+) + acetate + 7-methyl-3-oxooct-6-enoyl-CoA OK ⇌ 4 H(+) + 3-hydroxy-3-(4-methylpent-3-en-1-yl)glutaryl-CoA(5-)  (intracellular)
   Genes: HBHAL_3167
   KEGG R08090